One subsystem of 2420308.3 (emmamglass/PATHGENN), a genome-scale metabolic model of Streptococcus sp. FDAARGOS_520: 4 reactions and 9 genes.
The model file names no subsystems; reactions are grouped by the subsystem or pathway that their identifiers have in BiGG, VMH, KEGG or MetaCyc, so a group may be only a fragment of its pathway.
Gene identifiers with a prefix, such as sag:SAG0019, appear to be sequence matches in KEGG and can belong to other species.

reaction | equation | compartment | EC | gene rule | PMID
Acetyl-L,L-diaminopimelate aminotransferase | N-acetyl-LL-2,6-diaminopimelate + 2-Oxoglutarate <=> L-2-Acetamido-6-oxopimelate + L-Glutamate | cytosol | 2.6.1.- | sag:SAG0019 | -
2-Aminoadipic Aminotransferase | L-2-Aminoadipate + 2-Oxoglutarate <=> 2-Oxoadipate + L-Glutamate | cytosol | 2.6.1.39 | cthd:CDO33_18285 or cbv:U729_3043 | -
UDP-N-acetylmuramoyl-L-alanyl-D-glutamyl-meso-2,6-diaminopimeloyl-D-alanyl-D-alanine synthetase | Ala-Ala + UDP-N-acetylmuramoyl-L-alanyl-D-gamma-glutamyl-meso-2-6-diaminopimelate + ATP <=> UDP-N-acetylmuramoyl-L-alanyl-D-glutamyl-6-carboxy-L-lysyl-D-alanyl- D-alanine + ADP + Phosphate + H+ | cytosol | 6.3.2.10, 6.3.2.15 | halk:CUU95_12670 or sag:SAG0768 or hmo:HM1_1592 or slac:SKTS_14590 | -
N-Succinyl-LL-2,6-diaminoheptanedioate amidohydrolase | N-Succinyl-L-2,6-diaminopimelate + H2O <=> LL-2,6-Diaminopimelate + Succinate | cytosol | 3.5.1.18 | sag:SAG1640 or stl:stu1127 | -

Genes: sag:SAG0019, cthd:CDO33_18285, cbv:U729_3043, halk:CUU95_12670, sag:SAG0768, hmo:HM1_1592, slac:SKTS_14590, sag:SAG1640, stl:stu1127

Subsystem: Lysine biosynthesis